One subsystem of LR_RA_Cellulose (itsamit/BovineGut), a genome-scale metabolic model of an organism or community that the file does not name: 3 reactions and 3 genes.
The model file names no subsystems; reactions are grouped by the subsystem or pathway that their identifiers have in BiGG, VMH, KEGG or MetaCyc, so a group may be only a fragment of its pathway.

reaction | equation | compartment | EC | gene rule | PMID
formamide hydro lyase cyanide forming | Formamide ⇌ HCN + H2O | c0ra | 2.7.1.59, 4.2.1.66, 5.1.3.8 | fig|6666666.1104744.peg.2349 | -
(Z)-phenylacetaldehyde-oxime hydro-lyase | (Z)-Phenylacetaldehyde oxime ⇌ Benzyl cyanide + H2O | c0ra | 4.99.1.7 | fig|6666666.1104744.peg.257 | -
(Z)-phenylacetaldehyde-oxime hydro-lyase | (Z)-Phenylacetaldehyde oxime ⇌ Benzyl cyanide + H2O | c0lr | 4.99.1.7 | fig|6666666.1104740.peg.1647 | -

Genes: fig|6666666.1104744.peg.2349, fig|6666666.1104744.peg.257, fig|6666666.1104740.peg.1647

Subsystem: Cyanoamino acid metabolism